NAD and NADP cofactor biosynthesis global|NAD regulation in an organism or community that the file does not name
Subsystem of TBhypometabat3765Balanced (celawson87/reverseEcology), a genome-scale metabolic model of an organism or community that the file does not name. It holds 3 reactions and 3 genes.

1. ATP:nicotinamide-nucleotide adenylyltransferase (rxn02155), EC 2.7.7.1, 2.7.7.18
   ATP + Nicotinate ribonucleotide ⇌ PPi + Deamido-NAD  (cytoplasm)
   Genes: kb|g.250091.CDS.101

2. Deamino-NAD+:ammonia ligase (AMP-forming) (rxn00138), EC 6.3.1.5
   ATP + NH3 + Deamido-NAD → NAD + PPi + AMP  (cytoplasm)
   Genes: kb|g.250091.CDS.998

3. Nicotinate-nucleotide:pyrophosphate phosphoribosyltransferase (rxn02402), EC 2.4.2.19
   PPi + CO2 + Nicotinate ribonucleotide → 2 H+ + Quinolinate + PRPP  (cytoplasm)
   Genes: kb|g.250091.CDS.661

Genes: kb|g.250091.CDS.101, kb|g.250091.CDS.998, kb|g.250091.CDS.661